iLJ478_20260310_9764 (ranaabarghout/kinGEMs): Reactions with no subsystem
Organism: Thermotoga maritima MSB8
178 reactions and 144 genes.

1. Creatinine amidohydrolase (CRTNh), EC 3.5.2.10
   Creatinine + H2O -> Creatine cytosol  (cytosol)
   Genes: TM0413

2. NADH peroxidase (NADHPO), EC 1.11.1.1
   Hydrogen peroxide + H+ + NADH -> 2 H2O + NAD+  (cytosol)

3. NADH oxidase (NOX), EC 1.6.3.3, 1.6.3.1
   H+ + NADH + O2 -> Hydrogen peroxide + NAD+  (cytosol)
   Genes: TM1432 and TM1433

4. ACKr_reverse
   Acetyl phosphate + ADP -> Acetate + ATP  (cytosol)
   Genes: TM0274

5. AGDC_reverse
   Acetate + D-Glucosamine 6-phosphate -> N-Acetyl-D-glucosamine 6-phosphate + H2O  (cytosol)
   Genes: TM0814

6. DAPDA_reverse
   LL-2,6-Diaminoheptanedioate + Acetate -> H2O + N6-Acetyl-LL-2,6-diaminoheptanedioate  (cytosol)
   Genes: TM1516

7. ADAPAT_reverse
   2-Oxoglutarate + N6-Acetyl-LL-2,6-diaminoheptanedioate -> L-Glutamate + N-Acetyl-L-2-amino-6-oxopimelate  (cytosol)
   Genes: TM1785

8. GLUR_reverse
   L-Glutamate -> D-Glutamate  (cytosol)

9. GluForTx_reverse
   5-Formiminotetrahydrofolate + L-Glutamate -> N-Formimidoyl-L-glutamate + H+ + 5,6,7,8-Tetrahydrofolate  (cytosol)
   Genes: TM0843

10. DHFR_reverse
   NADP+ + 5,6,7,8-Tetrahydrofolate -> 7,8-Dihydrofolate + H+ + NADPH  (cytosol)
   Genes: TM1641

11. ILETA_reverse
   (S)-3-Methyl-2-oxopentanoate + L-Glutamate -> 2-Oxoglutarate + L-Isoleucine  (cytosol)
   Genes: TM0831

12. GDH1_reverse
   2-Oxoglutarate + 2 H+ + NADH + Ammonia -> L-Glutamate + H2O + NAD+  (cytosol)

13. LEUTA_reverse
   4-Methyl-2-oxopentanoate + L-Glutamate -> 2-Oxoglutarate + L-Leucine  (cytosol)
   Genes: TM0831

14. HSTPT_reverse
   2-Oxoglutarate + L-Histidinol phosphate -> L-Glutamate + 3-(Imidazol-4-yl)-2-oxopropyl phosphate  (cytosol)
   Genes: TM1040

15. ASPTA_reverse
   L-Glutamate + Oxaloacetate -> 2-Oxoglutarate + L-Aspartate  (cytosol)
   Genes: TM1698 or TM1255

16. ICDHyr_reverse
   2-Oxoglutarate + CO2 + NADPH -> Isocitrate + NADP+  (cytosol)
   Genes: TM1148

17. ACONT_reverse
   Isocitrate -> Citrate  (cytosol)
   Genes: TM0291 and leuD [TM0292]

18. GLUDxi_reverse
   2-Oxoglutarate + H+ + NADH + Ammonium -> L-Glutamate + H2O + NAD+  (cytosol)
   Genes: TM1015

19. CYSTA_reverse
   L-Glutamate + Mercaptopyruvate -> 2-Oxoglutarate + L-Cysteine  (cytosol)
   Genes: TM1698 or TM1255

20. LCYSTAT_reverse
   3-Sulfopyruvate + L-Glutamate -> L-Cysteate + 2-Oxoglutarate  (cytosol)
   Genes: TM1698 or TM1255

21. ACOTA_reverse
   N-Acetyl-L-glutamate 5-semialdehyde + L-Glutamate -> N2-Acetyl-L-ornithine + 2-Oxoglutarate  (cytosol)
   Genes: TM1785

22. TYRTA_reverse
   3-(4-Hydroxyphenyl)pyruvate + L-Glutamate -> 2-Oxoglutarate + L-Tyrosine  (cytosol)
   Genes: TM1040 or TM1698 or TM1255

23. PHETA1_reverse
   L-Glutamate + Phenylpyruvate -> 2-Oxoglutarate + L-Phenylalanine  (cytosol)
   Genes: TM1040 or TM1698 or TM1255

24. VALTA_reverse
   3-Methyl-2-oxobutanoate + L-Glutamate -> 2-Oxoglutarate + L-Valine  (cytosol)
   Genes: TM0831

25. ASPTA6_reverse
   L-Aspartate + Pyruvate -> L-Alanine + Oxaloacetate  (cytosol)
   Genes: TM1400

26. SPTc_reverse
   L-Alanine + Hydroxypyruvate -> Pyruvate + L-Serine  (cytosol)
   Genes: TM1400

27. DDPGA_reverse
   Glyoxylate + Pyruvate -> 4 Hydroxy 2 oxoglutarate  (cytosol)
   Genes: (TM0128 and TM0880) or TM0066

28. EDA_reverse
   Glyceraldehyde 3-phosphate + Pyruvate -> 2-Dehydro-3-deoxy-D-gluconate 6-phosphate  (cytosol)
   Genes: TM0066

29. DDGLK_reverse
   2-Dehydro-3-deoxy-D-gluconate 6-phosphate + ADP + H+ -> 2-Dehydro-3-deoxy-D-gluconate + ATP  (cytosol)
   Genes: TM0067

30. MNNH_reverse
   2-Dehydro-3-deoxy-D-gluconate + H2O -> D-Mannonate  (cytosol)
   Genes: TM0069

31. LDH_L_reverse
   H+ + NADH + Pyruvate -> L-Lactate + NAD+  (cytosol)
   Genes: TM1867

32. LCADi_reverse
   2 H+ + L-Lactate + NADH -> H2O + L-Lactaldehyde + NAD+  (cytosol)

33. RMPA_reverse
   Dihydroxyacetone phosphate + L-Lactaldehyde -> L-Rhamnulose 1-phosphate  (cytosol)
   Genes: TM1072

34. SERD_L_reverse
   Ammonium + Pyruvate -> L-Serine  (cytosol)
   Genes: TM0356

35. MDH_reverse
   H+ + NADH + Oxaloacetate -> L-Malate + NAD+  (cytosol)
   Genes: TM1867

36. FUM_reverse
   L-Malate -> Fumarate + H2O  (cytosol)
   Genes: TM0540 and TM0541

37. ADSL2r_reverse
   5-Amino-1-(5-Phospho-D-ribosyl)imidazole-4-carboxamide + Fumarate -> (S)-2-[5-Amino-1-(5-phospho-D-ribosyl)imidazole-4-carboxamido]succinate  (cytosol)
   Genes: TM1095

38. PRASCSi_reverse
   (S)-2-[5-Amino-1-(5-phospho-D-ribosyl)imidazole-4-carboxamido]succinate + ADP + H+ + Phosphate -> 5-amino-1-(5-phospho-D-ribosyl)imidazole-4-carboxylate + L-Aspartate + ATP  (cytosol)
   Genes: TM1243

39. AIRCr_reverse
   5-amino-1-(5-phospho-D-ribosyl)imidazole-4-carboxylate + H+ -> 5-amino-1-(5-phospho-D-ribosyl)imidazole + CO2  (cytosol)
   Genes: TM0446 and TM0447

40. ADSL1r_reverse
   AMP + Fumarate -> N6-(1,2-Dicarboxyethyl)-AMP  (cytosol)
   Genes: TM1095

41. ARGSL_reverse
   L-Arginine + Fumarate -> N(omega)-(L-Arginino)succinate  (cytosol)
   Genes: argH [TM1781]

42. ARGSS_reverse
   AMP + N(omega)-(L-Arginino)succinate + H+ + Diphosphate -> L-Aspartate + ATP + L-Citrulline  (cytosol)
   Genes: TM1780

43. OCBT_reverse
   L-Citrulline + H+ + Phosphate -> Carbamoyl phosphate + Ornithine  (cytosol)
   Genes: TM1097

44. ORNTAC_reverse
   N-Acetyl-L-glutamate + Ornithine -> N2-Acetyl-L-ornithine + L-Glutamate  (cytosol)
   Genes: argJ [TM1783]

45. ASPT_reverse
   Fumarate + Ammonium -> L-Aspartate  (cytosol)
   Genes: aspA [TM0444]

46. SUCD1_reverse
   FADH2 + Fumarate -> FAD + Succinate  (cytosol)
   Genes: TM0427 or TM0428

47. SHSL2r_reverse
   H+ + L-Homocysteine + Succinate -> Hydrogen sulfide + O-Succinyl-L-homoserine  (cytosol)
   Genes: TM1270

48. SHSL4r_reverse
   2-Oxobutanoate + H+ + Ammonium + Succinate -> H2O + O-Succinyl-L-homoserine  (cytosol)
   Genes: TM1270

49. METB1_reverse
   Acetate + L-Cystathionine + H+ -> O Acetyl L homoserine + L-Cysteine  (cytosol)
   Genes: TM1270

50. HSERTA_reverse
   O Acetyl L homoserine + CoA -> Acetyl-CoA + L-Homoserine  (cytosol)
   Genes: TM0881

51. POR_reverse
   Acetyl-CoA + CO2 + Ferredoxin (reduced form 4:2) + H+ -> CoA + Ferredoxin (oxidized form 4:2) + Pyruvate  (cytosol)
   Genes: TM0015 and TM0016 and TM0017 and TM0018

52. ADK1_reverse
   2 ADP -> AMP + ATP  (cytosol)
   Genes: adk [TM1479]

53. ADK3_reverse
   ADP + GDP -> AMP + GTP  (cytosol)
   Genes: gmk [TM1689]

54. AGPR_reverse
   N-Acetyl-L-glutamyl 5-phosphate + H+ + NADPH -> N-Acetyl-L-glutamate 5-semialdehyde + NADP+ + Phosphate  (cytosol)
   Genes: argC [TM1782]

55. AHCYSNS_reverse
   Adenine + S-Ribosyl-L-homocysteine -> S-Adenosyl-L-homocysteine + H2O  (cytosol)
   Genes: TM1129

56. DAPE_reverse
   Meso-2,6-Diaminoheptanedioate -> LL-2,6-Diaminoheptanedioate  (cytosol)
   Genes: TM1522

57. ALAALAr_reverse
   ADP + D-Alanyl-D-alanine + H+ + Phosphate -> 2 D-Alanine + ATP  (cytosol)
   Genes: TM0259

58. ALAR_reverse
   D-Alanine -> L-Alanine  (cytosol)

59. DHDPRx_r_reverse
   NAD+ + 2,3,4,5-Tetrahydrodipicolinate -> 2,3-Dihydrodipicolinate + H+ + NADH  (cytosol)
   Genes: TM1520

60. DHORTS_reverse
   N-Carbamoyl-L-aspartate + H+ -> (S)-Dihydroorotate + H2O  (cytosol)
   Genes: pyrC [TM0335]

61. DHORD_NAD_reverse
   NADH + Orotate -> (S)-Dihydroorotate + NAD+  (cytosol)
   Genes: TM0333 and TM0334

62. ARGTRS_reverse
   AMP + L-Arginyl-tRNA(Arg) + Diphosphate -> L-Arginine + ATP + TRNA(Arg)  (cytosol)
   Genes: argS [TM1093]

63. ASAD_reverse
   4-Phospho-L-aspartate + H+ + NADPH -> L-Aspartate 4-semialdehyde + NADP+ + Phosphate  (cytosol)
   Genes: TM1523

64. HSDy_reverse
   L-Aspartate 4-semialdehyde + H+ + NADPH -> L-Homoserine + NADP+  (cytosol)
   Genes: TM0547

65. GLCURT_reverse
   Tryptophanyl-beta-D-glucuronide + UDP -> L-Tryptophan + UDP-D-glucuronate  (cytosol)

66. TRPS1_reverse
   Glyceraldehyde 3-phosphate + H2O + L-Tryptophan -> C'-(3-Indolyl)-glycerol 3-phosphate + L-Serine  (cytosol)
   Genes: trpA [TM0137] and TM0138 and TM0539

67. ASPK_reverse
   4-Phospho-L-aspartate + ADP -> L-Aspartate + ATP  (cytosol)
   Genes: TM1518 or TM0547

68. FPGS_tm_reverse
   4 ADP + 4 H+ + 4 Phosphate + Tetrahydrofolyl Glu 2 -> 4 ATP + 4 L-Glutamate + 5,6,7,8-Tetrahydrofolate  (cytosol)
   Genes: TM0166

69. DXPRIi_reverse
   2-C-methyl-D-erythritol 4-phosphate + NADP+ -> 1-deoxy-D-xylulose 5-phosphate + H+ + NADPH  (cytosol)
   Genes: TM0889

70. ATPPRT_reverse
   Diphosphate + 1-(5-Phosphoribosyl)-ATP -> ATP + 5-Phospho-alpha-D-ribose 1-diphosphate  (cytosol)
   Genes: hisG [TM1042] and TM1043

71. ORPT_reverse
   Orotate + 5-Phospho-alpha-D-ribose 1-diphosphate -> Orotidine 5'-phosphate + Diphosphate  (cytosol)
   Genes: pyrE [TM0331]

72. PRPPS_reverse
   AMP + H+ + 5-Phospho-alpha-D-ribose 1-diphosphate -> ATP + Alpha-D-Ribose 5-phosphate  (cytosol)
   Genes: TM1628

73. RBK_reverse
   ADP + H+ + Alpha-D-Ribose 5-phosphate -> ATP + D-Ribose  (cytosol)
   Genes: TM0960

74. PPM_reverse
   Alpha-D-Ribose 5-phosphate -> Alpha-D-Ribose 1-phosphate  (cytosol)
   Genes: TM0167

75. PUNP1_reverse
   Adenine + Alpha-D-Ribose 1-phosphate -> Adenosine + Phosphate  (cytosol)
   Genes: TM1737 or TM1596

76. AHCi_reverse
   Adenosine + L-Homocysteine -> S-Adenosyl-L-homocysteine + H2O  (cytosol)
   Genes: TM0172

77. PNP_reverse
   H+ + Nicotinamide + Alpha-D-Ribose 1-phosphate -> Phosphate + N Ribosylnicotinamide  (cytosol)
   Genes: TM1737 or TM1596

78. PUNP3_reverse
   Guanine + Alpha-D-Ribose 1-phosphate -> Guanosine + Phosphate  (cytosol)
   Genes: TM1737 or TM1596

79. PUNP5_reverse
   Hypoxanthine + Alpha-D-Ribose 1-phosphate -> Inosine + Phosphate  (cytosol)
   Genes: TM1737 or TM1596

80. FCI_reverse
   L-fuculose -> L-Fucose  (cytosol)
   Genes: TM0307

81. HCO3E_reverse
   H+ + Bicarbonate -> CO2 + H2O  (cytosol)
   Genes: S_0001

82. FTHFLi_reverse
   10-Formyltetrahydrofolate + ADP + Phosphate -> ATP + Formate + 5,6,7,8-Tetrahydrofolate  (cytosol)
   Genes: TM1766

83. GalMr_reverse
   D-Glucose -> Alpha D-glucose  (cytosol)
   Genes: TM0282

84. IPDDI_reverse
   Dimethylallyl diphosphate -> Isopentenyl diphosphate  (cytosol)

85. G3PD1ir_reverse
   Glycerol 3-phosphate + NAD+ -> Dihydroxyacetone phosphate + H+ + NADH  (cytosol)
   Genes: TM1432 or gpsA [TM0378]

86. FBA_reverse
   Dihydroxyacetone phosphate + Glyceraldehyde 3-phosphate -> D-Fructose 1,6-bisphosphate  (cytosol)
   Genes: TM0273

87. FRUK_reverse
   ADP + D-Fructose 1,6-bisphosphate + H+ -> ATP + D-Fructose 1-phosphate  (cytosol)
   Genes: TM0828

88. FBA2_reverse
   Dihydroxyacetone phosphate + D-Glyceraldehyde -> D-Fructose 1-phosphate  (cytosol)
   Genes: TM0273

89. FBA3_reverse
   Dihydroxyacetone phosphate + D-Erythrose 4-phosphate -> Sedoheptulose 1,7-bisphosphate  (cytosol)
   Genes: TM0273

90. G6PDA_reverse
   D-Fructose 6-phosphate + Ammonium -> D-Glucosamine 6-phosphate + H2O  (cytosol)
   Genes: TM0813

91. PGAMT_reverse
   D-Glucosamine 6-phosphate -> D-Glucosamine 1-phosphate  (cytosol)
   Genes: glmM [TM0184]

92. GALT_reverse
   Diphosphate + UDPgalactose -> Alpha-D-Galactose 1-phosphate + H+ + UTP  (cytosol)
   Genes: TM1191 or TM0896 or TM1191 or TM0896

93. NDPK2_reverse
   ADP + UTP -> ATP + UDP  (cytosol)

94. IMPC_reverse
   5-Formamido-1-(5-phospho-D-ribosyl)imidazole-4-carboxamide -> H2O + IMP  (cytosol)
   Genes: TM1249

95. GAPD_reverse
   3-Phospho-D-glyceroyl phosphate + H+ + NADH -> Glyceraldehyde 3-phosphate + NAD+ + Phosphate  (cytosol)
   Genes: TM0688

96. DRPA_reverse
   Acetaldehyde + Glyceraldehyde 3-phosphate -> 2-Deoxy-D-ribose 5-phosphate  (cytosol)
   Genes: TM1559

97. DRBK_reverse
   2-Deoxy-D-ribose 5-phosphate + ADP + H+ -> ATP + Deoxyribose  (cytosol)
   Genes: TM0960

98. PPM2_reverse
   2-Deoxy-D-ribose 5-phosphate -> 2-Deoxy-D-ribose 1-phosphate  (cytosol)
   Genes: TM0167

99. PUNP2_reverse
   2-Deoxy-D-ribose 1-phosphate + Adenine -> Deoxyadenosine + Phosphate  (cytosol)
   Genes: TM1737 or TM1596

100. TMDPP_reverse
   2-Deoxy-D-ribose 1-phosphate + Thymine -> Phosphate + Thymidine  (cytosol)
   Genes: TM1653

101. PUNP4_reverse
   2-Deoxy-D-ribose 1-phosphate + Guanine -> Deoxyguanosine + Phosphate  (cytosol)
   Genes: TM1737 or TM1596

102. TPI_reverse
   Glyceraldehyde 3-phosphate -> Dihydroxyacetone phosphate  (cytosol)
   Genes: TM0689

103. TKT2_reverse
   D-Fructose 6-phosphate + Glyceraldehyde 3-phosphate -> D-Erythrose 4-phosphate + D-Xylulose 5-phosphate  (cytosol)
   Genes: TM1762 or (TM0953 and TM0954)

104. TALA_reverse
   D-Erythrose 4-phosphate + D-Fructose 6-phosphate -> Glyceraldehyde 3-phosphate + Sedoheptulose 7-phosphate  (cytosol)
   Genes: TM0295

105. TKT1_reverse
   Glyceraldehyde 3-phosphate + Sedoheptulose 7-phosphate -> Alpha-D-Ribose 5-phosphate + D-Xylulose 5-phosphate  (cytosol)
   Genes: TM1762 or (TM0953 and TM0954)

106. RBP4E_reverse
   D-Xylulose 5-phosphate -> L-Ribulose 5-phosphate  (cytosol)
   Genes: TM0283

107. RBK_L1_reverse
   ADP + H+ + L-Ribulose 5-phosphate -> ATP + L-Ribulose  (cytosol)
   Genes: TM0284

108. ARAI_reverse
   L-Ribulose -> L-Arabinose  (cytosol)
   Genes: TM0276

109. RPE_reverse
   D-Xylulose 5-phosphate -> D-Ribulose 5-phosphate  (cytosol)
   Genes: TM1718

110. RPI_reverse
   D-Ribulose 5-phosphate -> Alpha-D-Ribose 5-phosphate  (cytosol)
   Genes: TM1080

111. KARA2_reverse
   (R)-2,3-Dihydroxy-3-methylpentanoate + NADP+ -> (S)-2-Aceto-2-hydroxybutanoate + H+ + NADPH  (cytosol)
   Genes: TM0550

112. KARA1_reverse
   (S)-2-Acetolactate + H+ + NADPH -> (R)-2,3-Dihydroxy-3-methylbutanoate + NADP+  (cytosol)
   Genes: TM0550

113. NDPK3_reverse
   ADP + CTP -> ATP + CDP  (cytosol)

114. CYTK1_reverse
   ADP + CDP -> ATP + CMP  (cytosol)
   Genes: cmk [TM1443]

115. NDPK4_reverse
   ADP + DTTP -> ATP + DTDP  (cytosol)

116. DTMPK_reverse
   ADP + DTDP -> ATP + DTMP  (cytosol)
   Genes: TM1099

117. NDPK5_reverse
   ADP + DGTP -> ATP + DGDP  (cytosol)

118. NDPK7_reverse
   ADP + DCTP -> ATP + DCDP  (cytosol)

119. CYTK2_reverse
   ADP + DCDP -> ATP + DCMP  (cytosol)
   Genes: cmk [TM1443]

120. NDPK8_reverse
   ADP + DATP -> ATP + DADP  (cytosol)

121. NH3c_reverse
   Ammonium -> H+ + Ammonia  (cytosol)
   Genes: S_0001

122. GLYCDx_reverse
   Dihydroxyacetone + H+ + NADH -> Glycerol + NAD+  (cytosol)
   Genes: gldA [TM0423]

123. ALCD19_reverse
   Glycerol + NAD+ -> D-Glyceraldehyde + H+ + NADH  (cytosol)
   Genes: TM0111 and TM0920

124. MCOATA_reverse
   CoA + Malonyl-[acyl-carrier protein] -> Acyl carrier protein + Malonyl CoA  (cytosol)
   Genes: TM0798

125. HPYRRx_reverse
   (R)-Glycerate + NAD+ -> H+ + Hydroxypyruvate + NADH  (cytosol)
   Genes: TM1401

126. GUI1_reverse
   D-Fructuronate -> D-Glucuronate  (cytosol)
   Genes: TM0064

127. GLCURS1_reverse
   D-Glucuronate + Xylotetraose -> H2O + Xylan (4 backbone units, 1 glcur side chain)  (cytosol)
   Genes: TM0055 or TM0434

128. GUI2_reverse
   D-Tagaturonate -> D-Galacturonate  (cytosol)
   Genes: TM0064

129. MNLDHr_reverse
   H+ + D-Mannose + NADH -> D-Mannitol + NAD+  (cytosol)
   Genes: TM0298

130. MTHFC_reverse
   10-Formyltetrahydrofolate + H+ -> H2O + 5,10-Methenyltetrahydrofolate  (cytosol)
   Genes: TM1767

131. FTCD_reverse
   5,10-Methenyltetrahydrofolate + Ammonium -> 5-Formiminotetrahydrofolate + 2 H+  (cytosol)
   Genes: TM1560

132. MTHFD_reverse
   5,10-Methenyltetrahydrofolate + NADPH -> 5,10-Methylenetetrahydrofolate + NADP+  (cytosol)
   Genes: TM1767

133. GHMT2r_reverse
   Glycine + H2O + 5,10-Methylenetetrahydrofolate -> L-Serine + 5,6,7,8-Tetrahydrofolate  (cytosol)
   Genes: glyA [TM0720]

134. MTHFR2_reverse
   5-Methyltetrahydrofolate + NAD+ -> 2 H+ + 5,10-Methylenetetrahydrofolate + NADH  (cytosol)
   Genes: TM0270

135. PPNDH_reverse
   CO2 + H2O + Phenylpyruvate -> H+ + Prephenate  (cytosol)
   Genes: TM0155

136. CHORM_reverse
   Prephenate -> Chorismate  (cytosol)
   Genes: TM0155

137. P5CR_reverse
   NADP+ + L-Proline -> 1-Pyrroline-5-carboxylate + 2 H+ + NADPH  (cytosol)
   Genes: TM0578

138. G5SADs_reverse
   1-Pyrroline-5-carboxylate + H2O + H+ -> L-Glutamate 5-semialdehyde  (cytosol)
   Genes: S_0001

139. NMNAT_reverse
   NAD+ + Diphosphate -> ATP + H+ + NMN  (cytosol)
   Genes: TM0097

140. NNATr_reverse
   Deamino-NAD+ + Diphosphate -> ATP + H+ + Nicotinate D-ribonucleotide  (cytosol)
   Genes: TM0097

141. IPMD_reverse
   3-Carboxy-4-methyl-2-oxopentanoate + H+ + NADH -> 3-Carboxy-2-hydroxy-4-methylpentanoate + NAD+  (cytosol)
   Genes: TM0556

142. NP1_reverse
   Nicotinate D-ribonucleoside + Phosphate -> H+ + Nicotinate + Alpha-D-Ribose 1-phosphate  (cytosol)
   Genes: TM1737 or TM1596

143. IPPMIb_reverse
   3-Carboxy-3-hydroxy-4-methylpentanoate -> 2-Isopropylmaleate + H2O  (cytosol)
   Genes: TM0554 and leuD [TM0555]

144. IPPMIa_reverse
   2-Isopropylmaleate + H2O -> 3-Carboxy-2-hydroxy-4-methylpentanoate  (cytosol)
   Genes: TM0554 and leuD [TM0555]

145. SUCOAS_reverse
   ADP + Phosphate + Succinyl-CoA -> ATP + CoA + Succinate  (cytosol)

146. MAN6PI_reverse
   D-Fructose 6-phosphate -> D-Mannose 6-phosphate  (cytosol)
   Genes: TM0736

147. MANAO_reverse
   D-Fructuronate + H+ + NADH -> D-Mannonate + NAD+  (cytosol)
   Genes: TM0068

148. TMPK_reverse
   ADP + Thiamine diphosphate -> ATP + Thiamin monophosphate  (cytosol)

149. PBUTT_reverse
   Butanoyl phosphate + CoA -> Butanoyl-CoA + Phosphate  (cytosol)
   Genes: TM1755

150. PGI_reverse
   D-Fructose 6-phosphate -> D-Glucose 6-phosphate  (cytosol)
   Genes: TM1385

151. PGMT_reverse
   D-Glucose 6-phosphate -> D-Glucose 1-phosphate  (cytosol)

152. CEPA_reverse
   D-Glucose 1-phosphate + D-Glucose -> Cellobiose + Phosphate  (cytosol)
   Genes: TM1848

153. PGK_reverse
   3-Phospho-D-glyceroyl phosphate + ADP -> 3-Phospho-D-glycerate + ATP  (cytosol)
   Genes: TM0689

154. PGM_reverse
   3-Phospho-D-glycerate -> D-Glycerate 2-phosphate  (cytosol)
   Genes: TM1774 or TM1374

155. RMI_reverse
   L-Rhamnulose -> L-Rhamnose  (cytosol)
   Genes: TM1071

156. PPND_reverse
   3-(4-Hydroxyphenyl)pyruvate + CO2 + NADH -> NAD+ + Prephenate  (cytosol)
   Genes: TM0344

157. PRAIi_reverse
   1-(2-Carboxyphenylamino)-1-deoxy-D-ribulose 5-phosphate -> N-(5-Phospho-D-ribosyl)anthranilate  (cytosol)
   Genes: TM0139

158. SERAT_reverse
   O-Acetyl-L-serine + CoA -> Acetyl-CoA + L-Serine  (cytosol)
   Genes: TM0666

159. SHK3Dr_reverse
   NADP+ + Shikimate -> 3-Dehydroshikimate + H+ + NADPH  (cytosol)
   Genes: TM0346

160. DHQTi_reverse
   3-Dehydroshikimate + H2O -> 3-Dehydroquinate  (cytosol)
   Genes: TM0349

161. SUCD3_reverse
   FAD + Ubiquinol -> FADH2 + Ubiquinone  (cytosol)
   Genes: TM0427 or TM0428

162. PSCVT_reverse
   5-O-(1-Carboxyvinyl)-3-phosphoshikimate + Phosphate -> Phosphoenolpyruvate + Shikimate 5-phosphate  (cytosol)
   Genes: TM0345

163. ENO_reverse
   H2O + Phosphoenolpyruvate -> D-Glycerate 2-phosphate  (cytosol)
   Genes: eno [TM0877]

164. PTAr_reverse
   Acetyl phosphate + CoA -> Acetyl-CoA + Phosphate  (cytosol)
   Genes: TM1130

165. THRA2_reverse
   Acetaldehyde + Glycine -> L-Allo-threonine  (cytosol)
   Genes: TM1744

166. THRA_reverse
   Acetaldehyde + Glycine -> L-Threonine  (cytosol)
   Genes: TM1744

167. PTPATi_reverse
   Dephospho-CoA + Diphosphate -> ATP + H+ + Pantetheine 4'-phosphate  (cytosol)
   Genes: coaD [TM0741]

168. URIDK2r_reverse
   ADP + DUDP -> ATP + DUMP  (cytosol)
   Genes: cmk [TM1443]

169. DCMPDA_reverse
   DUMP + Ammonium -> DCMP + H2O + H+  (cytosol)
   Genes: TM0404

170. GK1_reverse
   ADP + GDP -> ATP + GMP  (cytosol)
   Genes: gmk [TM1689]

171. UAGCVT_reverse
   Phosphate + UDP-N-acetyl-3-O-(1-carboxyvinyl)-D-glucosamine -> Phosphoenolpyruvate + UDP-N-acetyl-D-glucosamine  (cytosol)
   Genes: TM0108

172. UDPG4E_reverse
   UDPgalactose -> UDPglucose  (cytosol)
   Genes: TM0509

173. GALUi_reverse
   Diphosphate + UDPglucose -> D-Glucose 1-phosphate + H+ + UTP  (cytosol)
   Genes: TM0862

174. XYLI1_reverse
   D-Xylulose -> D-Xylose  (cytosol)
   Genes: TM1667

175. XYLOS1_reverse
   4 D-Xylose -> 3 H2O + Xylotetraose  (cytosol)
   Genes: TM0025 or TM0076

176. XYLOS2_reverse
   3 D-Xylose -> 2 H2O + Xylotriose  (cytosol)
   Genes: TM0025 or TM0076

177. XYLOS3_reverse
   2 D-Xylose -> H2O + Xylobiose  (cytosol)
   Genes: TM0025 or TM0076

178. XYLI2_reverse
   D-Fructose -> D-Glucose  (cytosol)
   Genes: TM1667